Nucleotide metabolism in an organism or community that the file does not name
Subsystem of Model Exported from COBRA Toolbox (emilpaulitz/PCM), a genome-scale metabolic model of an organism or community that the file does not name. It holds 47 reactions and 52 genes.

1. N6-(1,2-dicarboxyethyl)AMP AMP-lyase (fumarate-forming), EC 4.3.2.2
   adenylo-succinate -> Adenosine 5-monophosphate + Fumarate  (chloroplast)

2. ATP:AMP phosphotransferase, EC 2.7.4.3
   Adenosine 5-triphosphate + Adenosine 5-monophosphate <-> 2 Adenosine 5-diphosphate  (chloroplast)
   Genes: LOC110883352

3. ATP:nucleoside-diphosphate phosphotransferase, EC 2.7.4.6
   Adenosine 5-triphosphate + H+, proton + NDP <-> Adenosine 5-diphosphate + Nucleoside triphosphate  (chloroplast)
   Genes: LOC110915759

4. ATP:IDP phosphotransferase, EC 2.7.4.6
   Adenosine 5-triphosphate + H+, proton + IDP <-> Adenosine 5-diphosphate + ITP  (chloroplast)
   Genes: LOC110915759

5. ATP:UMP phosphotransferase, EC 2.7.4.14, 2.7.4.22
   Adenosine 5-triphosphate + Uridine 5-phosphate <-> Adenosine 5-diphosphate + Uridine diphosphate  (chloroplast)
   Genes: LOC110885925

6. ATP:dAMP phosphotransferase, EC 2.7.4.3
   Adenosine 5-triphosphate + dAMP <-> Adenosine 5-diphosphate + dADP  (chloroplast)
   Genes: LOC110883352 or lcl_NC_035434.2_prot_XP_022024206.1_2736 or lcl_NC_035445.2_prot_XP_022000764.1_1681

7. ATP:dTDP phosphotransferase, EC 2.7.4.6
   Adenosine 5-triphosphate + H+, proton + dTDP <-> Adenosine 5-diphosphate + dTTP  (chloroplast)
   Genes: LOC110915759

8. ATP:dCDP phosphotransferase, EC 2.7.4.6
   Adenosine 5-triphosphate + H+, proton + dCDP <-> Adenosine 5-diphosphate + dCTP  (chloroplast)
   Genes: LOC110915759

9. ATP:dUDP phosphotransferase, EC 2.7.4.6
   Adenosine 5-triphosphate + dUDP <-> Adenosine 5-diphosphate + dUTP  (chloroplast)
   Genes: LOC110915759

10. ATP:dIDP phosphotransferase, EC 2.7.4.6
   Adenosine 5-triphosphate + H+, proton + dIDP <-> Adenosine 5-diphosphate + dITP  (chloroplast)
   Genes: LOC110915759

11. ATP:GMP phosphotransferase, EC 2.7.4.8
   Adenosine 5-triphosphate + GMP <-> Adenosine 5-diphosphate + Guanosine diphosphate + 2 H+, proton  (chloroplast)
   Note: Imported from aragem model, gpr from Uniprot

12. ATP:CMP phosphotransferase, EC 2.7.4.14, 2.7.4.25
   Adenosine 5-triphosphate + Cytidine 5-monophosphate <-> Adenosine 5-diphosphate + CDP  (chloroplast)
   Note: Imported from aragem model, gpr from Uniprot

13. ATP:CDP phosphotransferase, EC 2.7.4.6
   Adenosine 5-triphosphate + CDP -> Adenosine 5-diphosphate + Cytidine triphosphate  (chloroplast)
   Genes: LOC110915759

14. ATP:dGDP phosphotransferase, EC 2.7.4.6
   Adenosine 5-triphosphate + H+, proton + dGDP -> Adenosine 5-diphosphate + dGTP  (chloroplast)
   Genes: LOC110915759

15. IMP:NAD+ oxidoreductase, EC 1.1.1.205
   H2O, water + Nicotinamide adenine dinucleotide + H+, proton + Inosine 5-Monophosphate <-> Nicotinamide adenine dinucleotide - reduced + Xanthosine 5'-phosphate  (chloroplast)
   Note: Evidence and GPR from Uniprot or BRENDA

16. xanthosine-5'-phosphate:L-glutamine amido-ligase (AMP-forming), EC 6.3.5.2
   H2O, water + Adenosine 5-triphosphate + Glutamine + Xanthosine 5'-phosphate -> Diphosphate, Pyrophosphate + Adenosine 5-monophosphate + Glutamate + 2 H+, proton + GMP  (chloroplast)
   Genes: lcl_NC_035437.2_prot_XP_022037140.1_276 or lcl_NC_035448.2_prot_XP_022015552.1_1158
   Note: Evidence and GPR from Uniprot or BRENDA

17. AMP:diphosphate phospho-D-ribosyltransferase, EC 2.4.2.7
   Diphosphate, Pyrophosphate + Adenosine 5-monophosphate <-> 5-Phosphoribosyl 1-pyrophosphate + Adenine  (chloroplast)
   Genes: LOC110879341

18. adenosine:phosphate alpha-D-ribosyltransferase, EC 2.4.2.1
   Orthophosphate + 2 H+, proton + Adenosine <-> Adenine + alpha-D-Ribose 1-phosphate  (chloroplast)
   Genes: Potri.001G272700 or Potri.015G038800 or Potri.006G095000 or Potri.005G239900 or Potri.003G126800 or Potri.012G047600 or Potri.001G464400 or Potri.002G167800 or Potri.016G107300 or Potri.009G040200 or Potri.001G104600 or Potri.003G125400 or Potri.016G109300 or Potri.001G272800 or Potri.001G106100 or Potri.011G162500 or Potri.016G033200 or Potri.001G246900 or Potri.009G067200 or Potri.014G094900 or Potri.002G021800 or Potri.009G067100 or Potri.006G035400
   Note: Evidence and GPR from Uniprot or BRENDA

19. UMP:diphosphate phospho-alpha-D-ribosyltransferase, EC 2.4.2.9
   Diphosphate, Pyrophosphate + Uridine 5-phosphate <-> Uracil + 5-Phosphoribosyl 1-pyrophosphate  (chloroplast)
   Genes: LOC110865387

20. adenosine 5'-monophosphate phosphohydrolase, EC 3.1.3.5
   H2O, water + Adenosine 5-monophosphate -> Orthophosphate + Adenosine  (chloroplast)
   Genes: lcl_NC_035437.2_prot_XP_022038543.1_2361 or lcl_NC_035437.2_prot_XP_022038544.1_2360 or lcl_NC_035437.2_prot_XP_022038545.1_2362
   Note: Evidence and GPR from Uniprot or BRENDA

21. adenosine aminohydrolase, EC 3.5.4.4
   H2O, water + H+, proton + Adenosine -> Ammonia + Inosine  (chloroplast)
   Genes: Potri.011G000100
   Note: Evidence and GPR from Uniprot or BRENDA

22. inosine:phosphate alpha-D-ribosyltransferase, EC 2.4.2.1
   Orthophosphate + 2 H+, proton + Inosine -> alpha-D-Ribose 1-phosphate + Hypoxanthine  (chloroplast)
   Genes: Potri.001G272700 or Potri.015G038800 or Potri.006G095000 or Potri.005G239900 or Potri.003G126800 or Potri.012G047600 or Potri.001G464400 or Potri.002G167800 or Potri.016G107300 or Potri.009G040200 or Potri.001G104600 or Potri.003G125400 or Potri.016G109300 or Potri.001G272800 or Potri.001G106100 or Potri.011G162500 or Potri.016G033200 or Potri.001G246900 or Potri.009G067200 or Potri.014G094900 or Potri.002G021800 or Potri.009G067100 or Potri.006G035400
   Note: Evidence and GPR from Uniprot or BRENDA

23. inosine ribohydrolase, EC 3.2.2.1, 3.2.2.2
   H2O, water + Inosine -> D-Ribose + Hypoxanthine  (chloroplast)
   Genes: Potri.007G144600 or Potri.013G028500 or Potri.010G027000 or Potri.008G197400 or Potri.008G197500
   Note: Evidence and GPR from Uniprot or BRENDA

24. AMP aminohydrolase, EC 3.5.4.17, 3.5.4.6
   H2O, water + Adenosine 5-monophosphate + H+, proton -> Ammonia + Inosine 5-Monophosphate  (chloroplast)
   Genes: Potri.006G102000 or Potri.016G119300 or Potri.010G034800
   Note: Evidence and GPR from Uniprot or BRENDA

25. inosine 5'-monophosphate phosphohydrolase, EC 3.1.3.5, 3.1.3.99
   H2O, water + Inosine 5-Monophosphate -> Orthophosphate + Inosine  (chloroplast)
   Genes: lcl_NC_035437.2_prot_XP_022038543.1_2361 or lcl_NC_035437.2_prot_XP_022038544.1_2360 or lcl_NC_035437.2_prot_XP_022038545.1_2362
   Note: Evidence and GPR from Uniprot or BRENDA

26. 5,10-methylenetetrahydrofolate,NADPH:dUMP C-methyltransferase, EC 2.1.1.148
   Nicotinamide adenine dinucleotide phosphate - reduced + H+, proton + 5,10-Methylenetetrahydrofolate + dUMP -> Nicotinamide adenine dinucleotide phosphate + 5,6,7,8-Tetrahydrofolate + dTMP  (chloroplast)
   Genes: lcl_NC_035440.2_prot_XP_021977913.1_2642 or lcl_NC_035449.2_prot_XP_022024675.1_3815
   Note: Evidence and GPR from Uniprot or BRENDA

27. dUTP nucleotidohydrolase, EC 3.6.1.23
   H2O, water + H+, proton + dUTP -> Diphosphate, Pyrophosphate + dUMP  (chloroplast)
   Genes: unknown gene
   Note: Evidence and GPR from Uniprot or BRENDA

28. cytidine aminohydrolase, EC 3.5.4.5
   H2O, water + H+, proton + Cytidine -> Ammonia + Uridine  (chloroplast)
   Genes: Potri.006G150600 or Potri.018G066400
   Note: Evidence and GPR from Uniprot or BRENDA

29. ATP:uridine 5'-phosphotransferase, EC 2.7.1.213, 2.7.1.48
   Adenosine 5-triphosphate + Uridine -> Adenosine 5-diphosphate + H+, proton + Uridine 5-phosphate  (chloroplast)
   Genes: lcl_NC_035439.2_prot_XP_021973483.2_2668 or lcl_NC_035446.2_prot_XP_022005578.1_3037
   Note: Imported from aragem model, gpr from Uniprot

30. UTP:formate 2'-oxidoreductase, EC 1.1.98.6
   Formate + Uridine triphosphate + H+, proton -> H2O, water + CO2, carbon dioxide + dUTP  (chloroplast)
   Note: Evidence and GPR from Uniprot or BRENDA

31. ATP pyrophosphohydrolase
   H2O, water + Adenosine 5-triphosphate -> Diphosphate, Pyrophosphate + Adenosine 5-monophosphate + H+, proton  (chloroplast)

32. guanosine:phosphate alpha-D-ribosyltransferase, EC 2.4.2.1, 2.4.2.15
   Orthophosphate + 2 H+, proton + Guanosine -> alpha-D-Ribose 1-phosphate + Guanine  (chloroplast)
   Genes: Potri.001G272700 or Potri.015G038800 or Potri.006G095000 or Potri.005G239900 or Potri.003G126800 or Potri.012G047600 or Potri.001G464400 or Potri.002G167800 or Potri.016G107300 or Potri.009G040200 or Potri.001G104600 or Potri.003G125400 or Potri.016G109300 or Potri.001G272800 or Potri.001G106100 or Potri.011G162500 or Potri.016G033200 or Potri.001G246900 or Potri.009G067200 or Potri.014G094900 or Potri.002G021800 or Potri.009G067100 or Potri.006G035400
   Note: Evidence and GPR from Uniprot or BRENDA

33. ATP:guanosine 5'-phosphotransferase, EC 2.7.1.73
   Adenosine 5-triphosphate + H+, proton + Guanosine -> Adenosine 5-diphosphate + GMP  (chloroplast)
   Note: Evidence and GPR from Uniprot or BRENDA

34. guanosine 5'-monophosphate phosphohydrolase, EC 3.1.3.5
   H2O, water + GMP -> Orthophosphate + 2 H+, proton + Guanosine  (chloroplast)
   Genes: lcl_NC_035437.2_prot_XP_022038543.1_2361 or lcl_NC_035437.2_prot_XP_022038544.1_2360 or lcl_NC_035437.2_prot_XP_022038545.1_2362
   Note: Evidence and GPR from Uniprot or BRENDA

35. deoxycytidine aminohydrolase, EC 3.5.4.5
   H2O, water + H+, proton + Deoxycytidine -> Ammonia + Deoxyuridine  (chloroplast)
   Genes: Potri.006G150600 or Potri.018G066400
   Note: Evidence and GPR from Uniprot or BRENDA

36. dCMP aminohydrolase, EC 3.5.4.12
   H2O, water + H+, proton + dCMP -> Ammonia + dUMP  (chloroplast)
   Genes: Potri.012G097800 or Potri.015G096400
   Note: Evidence and GPR from Uniprot or BRENDA

37. cytidine-5'-monophosphate phosphohydrolase, EC 3.1.3.5, 3.1.3.91
   H2O, water + Cytidine 5-monophosphate -> Orthophosphate + Cytidine  (chloroplast)
   Genes: lcl_NC_035437.2_prot_XP_022038543.1_2361 or lcl_NC_035437.2_prot_XP_022038544.1_2360 or lcl_NC_035437.2_prot_XP_022038545.1_2362
   Note: Evidence and GPR from Uniprot or BRENDA

38. ATP:cytidine 5'-phosphotransferase, EC 2.7.1.213, 2.7.1.48
   Adenosine 5-triphosphate + Cytidine -> Adenosine 5-diphosphate + Cytidine 5-monophosphate + H+, proton  (chloroplast)
   Genes: lcl_NC_035439.2_prot_XP_021973483.2_2668 or lcl_NC_035446.2_prot_XP_022005578.1_3037
   Note: Imported from aragem model, gpr from Uniprot

39. GTP:cytidine 5'-phosphotransferase, EC 2.7.1.48
   Guanosine triphosphate + Cytidine -> Guanosine diphosphate + Cytidine 5-monophosphate + H+, proton  (chloroplast)
   Genes: lcl_NC_035439.2_prot_XP_021973483.2_2668 or lcl_NC_035446.2_prot_XP_022005578.1_3037
   Note: Imported from aragem model, gpr from Uniprot

40. ATP:GDP phosphotransferase, EC 2.7.4.6
   Adenosine 5-triphosphate + Guanosine diphosphate -> Adenosine 5-diphosphate + Guanosine triphosphate  (chloroplast)
   Genes: LOC110915759

41. GTP:uridine 5'-phosphotransferase, EC 2.7.1.48
   Guanosine triphosphate + Uridine -> Guanosine diphosphate + H+, proton + Uridine 5-phosphate  (chloroplast)
   Genes: lcl_NC_035439.2_prot_XP_021973483.2_2668 or lcl_NC_035446.2_prot_XP_022005578.1_3037
   Note: Imported from aragem model, gpr from Uniprot

42. uridine 5'-monophosphate phosphohydrolase, EC 3.1.3.5
   H2O, water + Uridine 5-phosphate -> Orthophosphate + Uridine  (chloroplast)
   Genes: lcl_NC_035437.2_prot_XP_022038543.1_2361 or lcl_NC_035437.2_prot_XP_022038544.1_2360 or lcl_NC_035437.2_prot_XP_022038545.1_2362
   Note: Evidence and GPR from Uniprot or BRENDA

43. xanthosine 5'-phosphate phosphohydrolase, EC 3.1.3.5
   H2O, water + Xanthosine 5'-phosphate -> Orthophosphate + 2 H+, proton + Xanthosine  (chloroplast)
   Genes: lcl_NC_035437.2_prot_XP_022038543.1_2361 or lcl_NC_035437.2_prot_XP_022038544.1_2360 or lcl_NC_035437.2_prot_XP_022038545.1_2362
   Note: Evidence and GPR from Uniprot or BRENDA

44. dCTP aminohydrolase, EC 3.5.4.13
   H2O, water + dCTP -> Ammonia + 3 H+, proton + dUTP  (chloroplast)
   Note: Evidence and GPR from Uniprot or BRENDA

45. xanthosine-5'-phosphate:ammonia ligase (AMP-forming), EC 6.3.5.2
   Adenosine 5-triphosphate + Ammonia + Xanthosine 5'-phosphate -> Diphosphate, Pyrophosphate + Adenosine 5-monophosphate + 2 H+, proton + GMP  (chloroplast)
   Note: Evidence and GPR from Uniprot or BRENDA

46. ATP:dADP phosphotransferase, EC 2.7.4.6
   Adenosine 5-triphosphate + dADP -> Adenosine 5-diphosphate + dATP  (chloroplast)
   Genes: LOC110915759

47. ATP:UDP phosphotransferase, EC 2.7.4.6
   Adenosine 5-triphosphate + Uridine diphosphate -> Adenosine 5-diphosphate + Uridine triphosphate  (chloroplast)
   Genes: LOC110915759

Genes: LOC110883352, LOC110915759, LOC110885925, LOC110879341, lcl_NC_035439.2_prot_XP_021973483.2_2668, lcl_NC_035446.2_prot_XP_022005578.1_3037, lcl_NC_035434.2_prot_XP_022024206.1_2736, lcl_NC_035445.2_prot_XP_022000764.1_1681, LOC110865387, lcl_NC_035437.2_prot_XP_022038543.1_2361, lcl_NC_035437.2_prot_XP_022038544.1_2360, lcl_NC_035437.2_prot_XP_022038545.1_2362, lcl_NC_035437.2_prot_XP_022037140.1_276, lcl_NC_035448.2_prot_XP_022015552.1_1158, lcl_NC_035440.2_prot_XP_021977913.1_2642, lcl_NC_035449.2_prot_XP_022024675.1_3815, Potri.011G000100, Potri.006G150600, Potri.018G066400, Potri.001G272700, Potri.015G038800, Potri.006G095000, Potri.005G239900, Potri.003G126800, Potri.012G047600, Potri.001G464400, Potri.002G167800, Potri.016G107300, Potri.009G040200, Potri.001G104600, Potri.003G125400, Potri.016G109300, Potri.001G272800, Potri.001G106100, Potri.011G162500, Potri.016G033200, Potri.001G246900, Potri.009G067200, Potri.014G094900, Potri.002G021800, Potri.009G067100, Potri.006G035400, Potri.006G102000, Potri.016G119300, Potri.010G034800, Potri.007G144600, Potri.013G028500, Potri.010G027000, Potri.008G197400, Potri.008G197500, Potri.012G097800, Potri.015G096400